One subsystem of AGORA2 Streptococcus infantarius subsp infantarius ATCC BAA 102, a genome-scale metabolic model of Streptococcus infantarius subsp infantarius ATCC BAA 102, version 2.01: 16 reactions and 7 genes.

- Maltose + maltotriose → D-glucose + Maltotetraose in the cytosol. Amylomaltase (maltotriose) (EC 2.4.1.25), encoded by 471872.6.peg.1425.
- Maltose + Maltotetraose → D-glucose + maltopentaose in the cytosol. Amylomaltase (maltotetraose) (EC 2.4.1.25), encoded by 471872.6.peg.1425.
- Maltose + maltopentaose → D-glucose + Maltohexaose in the cytosol. Amylomaltase (maltopentaose) (EC 2.4.1.25), encoded by 471872.6.peg.1425.
- Maltose + Maltohexaose → D-glucose + maltoheptaose in the cytosol. Amylomaltase (maltohexaose) (EC 2.4.1.25), encoded by 471872.6.peg.1425.
- maltoheptaose + phosphate ⇌ D-Glucose 1-phosphate + Maltohexaose in the cytosol. Maltodextrin phosphorylase (maltoheptaose) (EC 2.4.1.1), encoded by 471872.6.peg.1423 and 471872.6.peg.1424.
- Glycogen + H+ + phosphate ⇌ D-Glucose 1-phosphate + glycogen(n-1) in the cytosol. Glycogen phosphorylase (EC 2.4.1.1), encoded by 471872.6.peg.1423 and 471872.6.peg.1424.
- maltopentaose + phosphate ⇌ D-Glucose 1-phosphate + Maltotetraose in the cytosol. Maltodextrin phosphorylase (maltopentaose) (EC 2.4.1.1), encoded by 471872.6.peg.1423 and 471872.6.peg.1424.
- Maltohexaose + phosphate ⇌ D-Glucose 1-phosphate + maltopentaose in the cytosol. Maltodextrin phosphorylase (maltohexaose) (EC 2.4.1.1), encoded by 471872.6.peg.1423 and 471872.6.peg.1424.
- 8 H2O + starch, structure 1 (1,6-{7[1,4-Glc], 4[1,4-Glc]}) → 8 D-glucose + starch, structure 2 (1,6-{2[1,4-Glc], [1,4-Glc]}) in the extracellular space. Alpha-Amylase, Extracellular (Strch1 -> Strch2), no gene assigned.
- H2O + starch, structure 2 (1,6-{2[1,4-Glc], [1,4-Glc]}) → D-glucose + Maltose in the extracellular space. Oligo-1, 6-Glucosidase (Strch2 ->Strch3), Extracellular, no gene assigned.
- glycogen, structure 2 (glycogenin-1,6-{7[1,4-Glc], 4[1,4-Glc]}) + 8 H2O → 8 D-glucose + glycogen, structure 4 (glycogenin-1,6-{2[1,4-Glc], [1,4-Glc]}) in the extracellular space. Alpha-Amylase, Extracellular (Glygn2 -> Glygn4), no gene assigned.
- glycogen, structure 4 (glycogenin-1,6-{2[1,4-Glc], [1,4-Glc]}) + H2O → D-glucose + glycogen, structure 5 (glycogenin-2[1,4-Glc]) in the extracellular space. Oligo-1, 6-Glucosidase (Glygn4 -> Glygn5), Extracellular, no gene assigned.
- glycogen, structure 5 (glycogenin-2[1,4-Glc]) + H2O → Tyr-194 of apo-glycogenin protein (primer for glycogen synthesis) + Maltose in the extracellular space. Glucoamylase, Extracellular (Glygn5 -> Malt), no gene assigned.
- H2O + Sucrose 6-phosphate → D-Fructose + D-Glucose 6-phosphate in the cytosol. beta-fructofuranosidase (EC 3.2.1.26), encoded by (471872.6.peg.1444 and 471872.6.peg.1445) or 471872.6.peg.922.
- H2O + Maltose 6-phosphate → D-Glucose 6-phosphate + D-glucose in the cytosol. maltose-6-phosphate hydrolase (EC 3.2.1.122), no gene assigned.
- Acetyl-CoA + Maltose ⇌ Acetyl-maltose + CoA in the cytosol. maltose O-acetyltransferase (EC 2.3.1.79), encoded by 471872.6.peg.1045.

Subsystem: Starch and sucrose metabolism